Organism: Homo sapiens
Category: Metabolic

## Steps
1. NADH + Dihydroxyacetone phosphate + Hydrogen Ion => NAD + Glycerol 3-phosphate; catalyst: Glycerol-3-phosphate dehydrogenase [NAD(+)], cytoplasmic (GPD1)
2. Tetracosanoyl-CoA + Glycerol 3-phosphate => Coenzyme A + LPA(24:0/0:0); catalyst: Glycerol-3-phosphate acyltransferase 1, mitochondrial (GPAM)
3. Oleoyl-CoA + LPA(24:0/0:0) => Coenzyme A + PA(24:0/18:1(9Z)); catalyst: 1-acyl-sn-glycerol-3-phosphate acyltransferase alpha (AGPAT1)
4. Water + PA(24:0/18:1(9Z)) => DG(24:0/18:1(9Z)/0:0) + Phosphate; catalyst: Phosphatidate phosphatase LPIN1 (LPIN1)
5. DG(24:0/18:1(9Z)/0:0) + Erucoyl-CoA => Coenzyme A + TG(24:0/18:1(9Z)/22:1(13Z)); catalyst: Diacylglycerol O-acyltransferase 1 (DGAT1)

## Linked pathways
Glycolysis via Dihydroxyacetone phosphate

## Proteins
Glycerol-3-phosphate acyltransferase 1, mitochondrial (GPAM, Q9HCL2); Glycerol-3-phosphate dehydrogenase [NAD(+)], cytoplasmic (GPD1, P21695); 1-acyl-sn-glycerol-3-phosphate acyltransferase alpha (AGPAT1, Q99943); Diacylglycerol O-acyltransferase 1 (DGAT1, O75907); Phosphatidate phosphatase LPIN1 (LPIN1, Q14693)

## Metabolites
Coenzyme A; DG(24:0/18:1(9Z)/0:0); Dihydroxyacetone phosphate; Erucoyl-CoA; Glycerol 3-phosphate; Hydrogen Ion; LPA(24:0/0:0); NAD; NADH; Oleoyl-CoA; PA(24:0/18:1(9Z)); Phosphate; TG(24:0/18:1(9Z)/22:1(13Z)); Tetracosanoyl-CoA; Water

## Summary
A triglyceride (TG, triacylglycerol, TAG, or triacylglyceride) is an ester derived from glycerol and three fatty acids. Triglycerides are the main constituents of body fat in humans and other animals, as well as vegetable fat. They are also present in the blood to enable the bidirectional transference of adipose fat and blood glucose from the liver, and are a major component of human skin oils. (Wikipedia) De novo biosynthesis of triglycerides is also known as the phosphatidic acid pathway, and it is mainly associated with the liver and adipose tissue. All membrane-localized enzymes are coloured dark green in the image. First, dihydroxyacetone phosphate (or glycerone phosphate) from glycolysis is used by the cytosolic enzyme glycerol-3-phosphate dehydrogenase [NAD(+)] to synthesize sn-glycerol 3-phosphate. Second, the mitochondrial outer membrane enzyme glycerol-3-phosphate acyltransferase esterifies an acyl-group to the sn-1 position of sn-glycerol 3-phosphate to form 1-acyl-sn-glycerol 3-phosphate (lysophosphatidic acid or LPA). The next three steps are localized to the endoplasmic reticulum membrane. The enzyme 1-acyl-sn-glycerol-3-phosphate acyltransferase converts LPA into phosphatidic acid (1,2-diacyl-sn-glycerol 3-phosphate) by esterifying an acyl-group to the sn-2 position of the glycerol backbone. Next, magnesium-dependent phosphatidate phosphatase catalyzes the conversion of phosphatidic acid into diacylglycerol. Last, the enzyme diacylglycerol O-acyltransferase synthesizes triacylglycerol from diacylglycerol and a fatty acyl-CoA.

## References
PMID 18238778, PMID 21873652, PMID 16214399, PMID 8944226, PMID 24549054, PMID 7772607, PMID 14702039, PMID 17974005

Pathway: De Novo Triacylglycerol Biosynthesis TG(24:0/18:1(9Z)/22:1(13Z)) (SMP0020289, PW021164)